A KEGG organism pathway
Organism: Labrenzia sp. CP4 (Prokaryotes > Bacteria > Alphaproteobacteria > Labrenzia)
Genes are placed on KEGG's reference pathway by orthology. The organism may not use every step.

Reaction sequence 1 (genes listed for only part of it):
Step 1: L-Glutamate => 4-Aminobutanoate. Reaction R00261. No gene is listed for this step.
Step 2: 4-Aminobutanoate <=> Succinate semialdehyde. 4-Aminobutanoate + Pyruvate <=> Succinate semialdehyde + L-Alanine (R10178, EC 2.6.1.96). Catalysed by 4-aminobutyrate---pyruvate transaminase: ACP90_24025.
Step 3: Succinate semialdehyde => Succinate. Succinate semialdehyde + NAD+ + H2O <=> Succinate + NADH + H+ (R00713, EC 1.2.1.16). Catalysed by succinate-semialdehyde dehydrogenase / glutarate-semialdehyde dehydrogenase: gabD (ACP90_04010), ACP90_21290, ACP90_08595, gabD (ACP90_16205). Alternatively: Succinate semialdehyde + NADP+ + H2O <=> Succinate + NADPH + H+ (R00714, EC 1.2.1.16, 1.2.1.79). Catalysed by succinate-semialdehyde dehydrogenase / glutarate-semialdehyde dehydrogenase: gabD, ACP90_21290, ACP90_08595.

Reaction sequence 2 (genes listed for only part of it):
Step 1: Acetyl-CoA <=> Acetoacetyl-CoA. 2 Acetyl-CoA <=> CoA + Acetoacetyl-CoA (R00238, EC 2.3.1.9). Catalysed by acetyl-CoA C-acetyltransferase: ACP90_00025, ACP90_01510, ACP90_21650.
Step 2: Acetoacetyl-CoA + Acetyl-CoA => (S)-3-Hydroxy-3-methylglutaryl-CoA. Reaction R01978. No gene is listed for this step.
Step 3: (S)-3-Hydroxy-3-methylglutaryl-CoA => Acetoacetate + Acetyl-CoA. (S)-3-Hydroxy-3-methylglutaryl-CoA <=> Acetyl-CoA + Acetoacetate (R01360, EC 4.1.3.4). Catalysed by hydroxymethylglutaryl-CoA lyase: ACP90_03085.
Step 4: Acetoacetate <=> (R)-3-Hydroxybutanoate. (R)-3-Hydroxybutanoate + NAD+ <=> Acetoacetate + NADH + H+ (R01361, EC 1.1.1.30). Catalysed by 3-hydroxybutyrate dehydrogenase: ACP90_10555, ACP90_02375.
Step 5: From the product of step 3: Acetoacetate => Acetone. Reaction R01366. No gene is listed for this step.

Further reactions:
  Acetoacetate <=> Acetoacetyl-CoA. Succinyl-CoA + Acetoacetate <=> Succinate + Acetoacetyl-CoA (R00410, EC 2.8.3.5). Catalysed by 3-oxoacid CoA-transferase subunit A: ACP90_23735; 3-oxoacid CoA-transferase subunit B: ACP90_23730.
  Acetoacetyl-CoA <=> Acetoacetate. Acetoacetyl-CoA + Acetate <=> Acetoacetate + Acetyl-CoA (R01359, EC 2.8.3.8). Catalysed by acetate CoA/acetoacetate CoA-transferase alpha subunit: ACP90_09215; acetate CoA/acetoacetate CoA-transferase beta subunit: ACP90_09210.
  Succinate <=> Fumarate. Quinone + Succinate <=> Hydroquinone + Fumarate (R02164, EC 1.3.5.1). Catalysed by succinate dehydrogenase flavoprotein subunit: ACP90_25745; succinate dehydrogenase iron-sulfur subunit: ACP90_25735; succinate dehydrogenase cytochrome b subunit: ACP90_25755; succinate dehydrogenase membrane anchor subunit: ACP90_25750.
  (R)-Malate <=> Pyruvate. (R)-Malate + NAD+ <=> Pyruvate + CO2 + NADH + H+ (R00215, EC 1.1.1.83). Catalysed by tartrate dehydrogenase/decarboxylase / D-malate dehydrogenase: ACP90_08300, ACP90_08305.
  Pyruvate => (S)-2-Acetolactate. (S)-2-Acetolactate + CO2 <=> 2 Pyruvate (R00226, EC 2.2.1.6). Catalysed by acetolactate synthase I/II/III large subunit: ACP90_08720, ACP90_09775, ACP90_23585, ACP90_23605, ACP90_24865; acetolactate synthase I/III small subunit: ACP90_09770.
  (R)-Acetoin <=> (R,R)-Butane-2,3-diol. (R,R)-Butane-2,3-diol + NAD+ <=> (R)-Acetoin + NADH + H+ (R02946, EC 1.1.1.4). Catalysed by meso-butanediol dehydrogenase / (S,S)-butanediol dehydrogenase / diacetyl reductase: ACP90_21330.
  Diacetyl => (R)-Acetoin. (R)-Acetoin + NAD+ <=> Diacetyl + NADH + H+ (R02855, EC 1.1.1.303). Catalysed by meso-butanediol dehydrogenase / (S,S)-butanediol dehydrogenase / diacetyl reductase: ACP90_21330.
  Diacetyl => (S)-Acetoin. Diacetyl + NADH + H+ <=> (S)-Acetoin + NAD+ (R09078, EC 1.1.1.304). Catalysed by meso-butanediol dehydrogenase / (S,S)-butanediol dehydrogenase / diacetyl reductase: ACP90_21330; meso-butanediol dehydrogenase / (S,S)-butanediol dehydrogenase / diacetyl reductase: ACP90_19515.
  (S)-Acetoin <=> (S,S)-Butane-2,3-diol. (S,S)-Butane-2,3-diol + NAD+ <=> (S)-Acetoin + NADH + H+ (R03707, EC 1.1.1.76). Catalysed by meso-butanediol dehydrogenase / (S,S)-butanediol dehydrogenase / diacetyl reductase: ACP90_21330; meso-butanediol dehydrogenase / (S,S)-butanediol dehydrogenase / diacetyl reductase: ACP90_19515.
  Butanoyl-CoA <=> Butanoic acid. Butanoyl-CoA + Acetate <=> Butanoic acid + Acetyl-CoA (R01179, EC 2.8.3.8). Catalysed by acetate CoA/acetoacetate CoA-transferase alpha subunit: ACP90_09215; acetate CoA/acetoacetate CoA-transferase beta subunit: ACP90_09210.
  Crotonoyl-CoA <=> (S)-3-Hydroxybutanoyl-CoA. (S)-3-Hydroxybutanoyl-CoA <=> Crotonoyl-CoA + H2O (R03026, EC 4.2.1.150, 4.2.1.17). Catalysed by enoyl-CoA hydratase: ACP90_26290; short-chain-enoyl-CoA hydratase: ACP90_03200, ACP90_08125; 3-hydroxyacyl-CoA dehydrogenase / enoyl-CoA hydratase / 3-hydroxybutyryl-CoA epimerase: ACP90_21660.
  (S)-3-Hydroxybutanoyl-CoA <=> Acetoacetyl-CoA. (S)-3-Hydroxybutanoyl-CoA + NAD+ <=> Acetoacetyl-CoA + NADH + H+ (R01975, EC 1.1.1.35). Catalysed by 3-hydroxyacyl-CoA dehydrogenase / enoyl-CoA hydratase / 3-hydroxybutyryl-CoA epimerase: ACP90_21660; 3-hydroxyacyl-CoA dehydrogenase: ACP90_26685.
  (S)-3-Hydroxybutanoyl-CoA <=> Acetoacetyl-CoA. (S)-3-Hydroxybutanoyl-CoA + NADP+ <=> Acetoacetyl-CoA + NADPH + H+ (R01976, EC 1.1.1.157). Catalysed by 3-hydroxybutyryl-CoA dehydrogenase: ACP90_01130.
  (S)-3-Hydroxybutanoyl-CoA <=> (R)-3-Hydroxybutanoyl-CoA (R03276, EC 5.1.2.3). Catalysed by 3-hydroxyacyl-CoA dehydrogenase / enoyl-CoA hydratase / 3-hydroxybutyryl-CoA epimerase: ACP90_21660.
  (R)-3-Hydroxybutanoyl-CoA <=> Acetoacetyl-CoA. (R)-3-Hydroxybutanoyl-CoA + NADP+ <=> Acetoacetyl-CoA + NADPH + H+ (R01977, EC 1.1.1.36). Catalysed by acetoacetyl-CoA reductase: ACP90_01505.
  (R)-3-Hydroxybutanoyl-CoA <=> Crotonoyl-CoA. (R)-3-Hydroxybutanoyl-CoA <=> Crotonoyl-CoA + H2O (R03027, EC 4.2.1.55). Catalysed by 3-hydroxybutyryl-CoA dehydratase: ACP90_05605, ACP90_23150.
  (R)-3-Hydroxybutanoyl-CoA <=> Poly-beta-hydroxybutyrate. n (R)-3-Hydroxybutanoyl-CoA <=> Poly-beta-hydroxybutyrate + n CoA (R04254, EC 2.3.1.304). Catalysed by poly[(R)-3-hydroxyalkanoate] polymerase subunit PhaC: ACP90_16050.
  Poly-beta-hydroxybutyrate <=> (R)-3-((R)-3-Hydroxybutanoyloxy)butanoate. Poly-beta-hydroxybutyrate + H2O <=> Poly[(R)-3-hydroxybutanoate]x + (R)-3-((R)-3-Hydroxybutanoyloxy)butanoate (R05118, EC 3.1.1.75). Catalysed by poly(3-hydroxybutyrate) depolymerase: ACP90_00540.
  4-Hydroxybutanoic acid <=> Succinate semialdehyde. 4-Hydroxybutanoic acid + NAD+ <=> Succinate semialdehyde + NADH + H+ (R01644, EC 1.1.1.61). Catalysed by 4-hydroxybutyrate dehydrogenase: ACP90_24770.
  Maleic acid <=> Fumarate (R01087, EC 5.2.1.1). Catalysed by maleate isomerase: ACP90_02915.
  meso-2,3-Butanediol <=> (R)-Acetoin. meso-2,3-Butanediol + NAD+ <=> (R)-Acetoin + NADH + H+ (R10505, EC 1.1.1.-). Catalysed by meso-butanediol dehydrogenase / (S,S)-butanediol dehydrogenase / diacetyl reductase: ACP90_21330; meso-butanediol dehydrogenase / (S,S)-butanediol dehydrogenase / diacetyl reductase: ACP90_19515.

Compounds on the reference map, across all species:
Pyruvate; Acetyl-CoA; L-Glutamate; 2-Oxoglutarate; Succinate; Succinyl-CoA; Fumarate; Methanol; Butanoyl-CoA; Acetoacetate; Acetone; Succinate semialdehyde; Butanoic acid; Acetoacetyl-CoA; 4-Aminobutanoate; (S)-3-Hydroxy-3-methylglutaryl-CoA; (R)-Malate; Diacetyl; (R)-Acetoin; Crotonoyl-CoA; 4-Hydroxybutanoic acid; (R)-3-Hydroxybutanoate; (S)-3-Hydroxybutanoyl-CoA; Maleic acid; Butanal; (S)-Acetoin; Propan-2-ol; Vinylacetyl-CoA; Glutaconyl-1-CoA; Butanoylphosphate; 2-Hydroxyglutarate; (R,R)-Butane-2,3-diol; (S,S)-Butane-2,3-diol; 2-Hydroxyglutaryl-CoA; (R)-3-Hydroxybutanoyl-CoA; (R)-3-((R)-3-Hydroxybutanoyloxy)butanoate; (S)-2-Acetolactate; 1-Butanol; Poly-beta-hydroxybutyrate; 3-Butynoate; 3-Butyn-1-al; 3-Butyn-1-ol; 4-Hydroxybutyryl-CoA; Methyl acetate; meso-2,3-Butanediol; Propane; Butane

This pathway is Butanoate metabolism - Labrenzia sp. CP4.
KEGG pathway lap00650
Class: Metabolism > Carbohydrate metabolism

Related pathways:
  Glycolysis / Gluconeogenesis; Citrate cycle (TCA cycle); Alanine, aspartate and glutamate metabolism; Arginine and proline metabolism; Pyruvate metabolism; Vitamin B6 metabolism
